# Glutathione metabolism - Xanthomonas euvesicatoria pv. vesicatoria
KEGG pathway xcv00480
Organism: Xanthomonas euvesicatoria pv. vesicatoria (Prokaryotes > Bacteria > other Gammaproteobacteria > Xanthomonas)
The steps and any description are KEGG's general ones. This genome's genes are matched to them by orthology.
Class: Metabolism > Metabolism of other amino acids

## Glutathione biosynthesis, glutamate => glutathione (module M00118, complete in this genome)
1. L-Glutamate => gamma-L-Glutamyl-L-cysteine. ATP + L-Glutamate + L-Cysteine <=> ADP + Orthophosphate + gamma-L-Glutamyl-L-cysteine (R00894, EC 6.3.2.2). Catalysed by glutamate---cysteine ligase: gsh1 (XCV0782).
2. gamma-L-Glutamyl-L-cysteine => Glutathione. ATP + gamma-L-Glutamyl-L-cysteine + Glycine <=> ADP + Orthophosphate + Glutathione (R00497, EC 6.3.2.3). Catalysed by glutathione synthase: gshB (XCV3234).

## Further reactions
- NADPH + Glutathione disulfide => NADP+ + Glutathione. 2 Glutathione + NADP+ <=> Glutathione disulfide + NADPH + H+ (R00115, EC 1.8.1.7). Catalysed by glutathione reductase (NADPH): XCV2903.
- Glutathione => Glutathione disulfide. Hydrogen peroxide + 2 Glutathione <=> Glutathione disulfide + 2 H2O (R00274, EC 1.11.1.9). Catalysed by glutathione peroxidase: gpo (XCV1514), XCV1592, btuE (XCV4457).
- Glutathione => Cys-Gly + L-Glutamate. Glutathione + H2O <=> Cys-Gly + L-Glutamate (R00494, EC 3.4.19.13). Catalysed by gamma-glutamyltranspeptidase / glutathione hydrolase: ggt2 (XCV2706), XCV3578.
- Cys-Gly => Glycine + L-Cysteine. Cys-Gly + H2O <=> L-Cysteine + Glycine (R00899, EC 3.4.11.1). Catalysed by leucyl aminopeptidase: pepA (XCV3681), pepA2 (XCV4080).
- Glutathione + L-Amino acid => (5-L-Glutamyl)-L-amino acid + Cys-Gly. Glutathione + L-Amino acid <=> Cys-Gly + (5-L-Glutamyl)-L-amino acid (R01262, EC 2.3.2.2). Catalysed by gamma-glutamyltranspeptidase / glutathione hydrolase: ggt2, XCV3578.
- RX + Glutathione => R-S-Glutathione. RX + Glutathione <=> Halide + R-S-Glutathione (R03522, EC 2.5.1.18). Catalysed by glutathione S-transferase: XCV3944, gst6 (XCV2591), gst (XCV2637), gst2 (XCV1035), gst3 (XCV1348), XCV3327, gst4 (XCV1518), gst5 (XCV1532), gst8 (XCV4464), gst1 (XCV0931).
- R-S-Glutathione => R-S-Cysteinylglycine + L-Glutamate. R-S-Glutathione + H2O <=> R-S-Cysteinylglycine + L-Glutamate (R03916, EC 2.3.2.2). Catalysed by gamma-glutamyltranspeptidase / glutathione hydrolase: ggt2, XCV3578.
- R-S-Cysteinylglycine => S-Substituted L-cysteine + Glycine. R-S-Cysteinylglycine + H2O <=> S-Substituted L-cysteine + Glycine (R04951, EC 3.4.11.1). Catalysed by leucyl aminopeptidase: pepA, pepA2.
- Glutathione => Glutathione disulfide. 2 Glutathione + ROOH <=> Glutathione disulfide + H2O + ROH (R12578, EC 1.11.1.27). Catalysed by glutaredoxin/glutathione-dependent peroxiredoxin: XCV1170.
- NADP+ => NADPH. Isocitrate + NADP+ <=> 2-Oxoglutarate + CO2 + NADPH + H+ (R00267, EC 1.1.1.42). Catalysed by isocitrate dehydrogenase: icd (XCV3960).
- NADP+ => NADPH. 6-Phospho-D-gluconate + NADP+ <=> D-Ribulose 5-phosphate + CO2 + NADPH + H+ (R01528, EC 1.1.1.44). Catalysed by 6-phosphogluconate dehydrogenase: gndA (XCV0741).
- NADP+ => NADPH. beta-D-Glucose 6-phosphate + NADP+ <=> D-Glucono-1,5-lactone 6-phosphate + NADPH + H+ (R02736, EC 1.1.1.363, 1.1.1.49). Catalysed by glucose-6-phosphate 1-dehydrogenase: zwf1 (XCV2237), zwf2 (XCV4168).
- Putrescine => Spermidine. S-Adenosylmethioninamine + Putrescine <=> 5'-Methylthioadenosine + Spermidine (R01920, EC 2.5.1.16). Catalysed by spermidine synthase: speE (XCV4039).
- Cadaverine => Aminopropylcadaverine. S-Adenosylmethioninamine + Cadaverine <=> 5'-Methylthioadenosine + Aminopropylcadaverine (R08359, EC 2.5.1.16). Catalysed by spermidine synthase: speE.

## Modules complete in this genome
- Glutathione biosynthesis, glutamate => glutathione (M00118)
